NAD metabolism in Escherichia coli DEC13C
Subsystem of AGORA2 Escherichia coli DEC13C, a genome-scale metabolic model of Escherichia coli DEC13C, version 2.01. It holds 19 reactions and 24 genes.

1. L-aspartate oxidase, EC 1.4.3.16
   L-aspartate + H2O + O2 → Hydrogen peroxide + Ammonium + Oxaloacetate  (cytosol)
   Genes: BC76_RS09915 or WP_001094499.1

2. L-aspartate oxidase, EC 1.4.3.16
   L-aspartate + Fumarate → H+ + Iminoaspartate + Succinate  (cytosol)

3. quinolinate synthase, EC 4.1.99.-
   Dihydroxyacetone phosphate + Iminoaspartate → 2 H2O + phosphate + quinolinate(2-)  (cytosol)
   Genes: 868198.3.877.peg

4. Nicotinate-Nucleotide Diphosphorylase (Carboxylating), EC 2.4.2.19
   2 H+ + 5-Phospho-alpha-D-ribose 1-diphosphate + quinolinate(2-) → CO2 + Nicotinate D-ribonucleotide + Diphosphate  (cytosol)
   Genes: 868198.3.259.peg

5. Nicotinate-Nucleotide Adenylyltransferase, EC 2.7.7.1, 2.7.7.18
   ATP + H+ + Nicotinate D-ribonucleotide → Deamino-NAD+ + Diphosphate  (cytosol)
   Genes: 868198.3.777.peg

6. NAD synthase (nh3), EC 6.3.1.5, 6.3.5.1
   ATP + Deamino-NAD+ + Ammonium → AMP + H+ + NAD+ + Diphosphate  (cytosol)
   Genes: 868198.3.2264.peg

7. NAD Synthase (Glutamine-Hydrolysing), EC 6.3.5.1
   ATP + Deamino-NAD+ + L-glutamine + H2O → AMP + L-glutamate + H+ + NAD+ + Diphosphate  (cytosol)
   Genes: WP_000970116.1

8. Nicotinate-nucleotide dimethylbenzimidazole phosphoribosyltransferase, EC 2.4.2.21
   5,6-Dimethylbenzimidazole + Nicotinate D-ribonucleotide → N1-(5-Phospho-alpha-D-ribosyl)-5,6-dimethylbenzimidazole + H+ + Nicotinate  (cytosol)
   Genes: BC76_RS12890 or WP_001193783.1

9. NAPRTase, EC 2.4.2.11
   H+ + Nicotinate + 5-Phospho-alpha-D-ribose 1-diphosphate → Nicotinate D-ribonucleotide + Diphosphate  (cytosol)
   Genes: BC76_RS18860 or WP_001297200.1

10. Nicotinate D-Ribonucleotide Phosphohydrolase, EC 3.1.3.-, 3.1.3.5
   H2O + Nicotinate D-ribonucleotide → Nicotinate D-ribonucleoside + phosphate  (cytosol)
   Genes: BC76_RS21575

11. nucleotide phosphatase, EC 2.4.2.1
   H+ + Nicotinate + alpha-D-Ribose 1-phosphate ⇌ Nicotinate D-ribonucleoside + phosphate  (cytosol)
   Genes: BC76_RS00140 or WP_000224877.1

12. L-aspartate oxidase, EC 1.4.3.16
   L-aspartate + O2 → Hydrogen peroxide + H+ + Iminoaspartate  (cytosol)
   Genes: 868198.3.3188.peg

13. NAD Kinase, EC 2.7.1.23
   ATP + NAD+ → ADP + H+ + NADP+  (cytosol)
   Genes: BC76_RS09595

14. NAD kinase (dTTP), EC 2.7.1.23
   dTTP + NAD+ → dTDP + H+ + NADP+  (cytosol)
   Genes: BC76_RS09595

15. nicotinamide-nucleotide adenylyltransferase, EC 2.7.7.1, 2.7.7.18
   ATP + H+ + NMN → NAD+ + Diphosphate  (cytosol)
   Genes: BC76_RS00110 or BC76_RS20885

16. NMN phosphatase, EC 3.1.3.2
   ADP + H+ + NMN → ATP + N-Ribosylnicotinamide  (cytosol)
   Genes: BC76_RS00110 or BC76_RS23740

17. Purine-Nucleoside Phosphorylase, EC 2.4.2.-, 2.4.2.1
   phosphate + N-Ribosylnicotinamide ⇌ H+ + Nicotinamide + alpha-D-Ribose 1-phosphate  (cytosol)
   Genes: BC76_RS00140 or WP_000224877.1

18. nicotinamidase, EC 3.5.1.19
   H2O + Nicotinamide → Nicotinate + Ammonium  (cytosol)
   Genes: BC76_RS14055

19. NAD(P) transhydrogenase (B-specific), EC 1.6.1.1
   NAD+ + NADPH ⇌ NADH + NADP+  (cytosol)
   Genes: BC76_RS02415 or BC76_RS15270 or (BC76_RS15275 or WP_000014036.1)

Genes: BC76_RS09915, WP_001094499.1, 868198.3.3188.peg, BC76_RS09595, 868198.3.2264.peg, WP_000970116.1, BC76_RS18860, WP_001297200.1, BC76_RS00110, BC76_RS20885, BC76_RS23740, BC76_RS14055, 868198.3.777.peg, BC76_RS12890, WP_001193783.1, 868198.3.259.peg, BC76_RS00140, WP_000224877.1, BC76_RS21575, 868198.3.877.peg, BC76_RS02415, BC76_RS15270, BC76_RS15275, WP_000014036.1